# beta-Lactam resistance - Wolbachia endosymbiont of Brugia pahangi
KEGG pathway web01501
Organism: Wolbachia endosymbiont of Brugia pahangi (Prokaryotes > Bacteria > Alphaproteobacteria > Wolbachia)
Projected from a reference pathway through KEGG orthologs, so not all of it need apply to this organism.
Class: Human Diseases > Drug resistance: antimicrobial

Interactions and regulation (reference wiring, genes placed by orthology)
beta-Lactam antibiotics inhibits mrdA and WBP_0109 [tolC].

Genes
WBP_0109: outer membrane efflux family protein [K12340]
mrdA (WBP_0975): penicillin-binding protein 2 [K05515; EC 3.4.16.4]
